Galactitol and Galactonate Degradation (SMP0406451)

Organism: Desulfovibrio piger ATCC 29098
Category: Metabolite Pathway / Metabolic
Propagated by homology from SMP0000840

Summary
Escherichia coli can solely use D-galactonate as a carbon and energy source. The initial step, after the transport of galactonic acid into the cell is the dehydration of D-galactonate to 2-dehydro-3-deoxy-D-galactonate by D-galactonate dehydratase. Subsequent phosphorylation by 2-dehydro-3-deoxygalactonate kinase and aldol cleavage by 2-oxo-3-deoxygalactonate 6-phosphate aldolase produces pyruvate and D-glyceraldehyde-3-phosphate, which enter central metabolism. Galactitol can also be utilized by E. coli K-12 as the sole source of carbon and energy. Each enters the cell via a specific phosphotransferase system, so the first intracellular species is D-galactitol-1-phosphate or D-galactitol-6-phosphate, which are identical. This sugar alcohol phosphate becomes the substrate for a dehydrogenase that oxidizes its 2-alcohol group to a keto group. Galactitol-1-phosphate is dehydrogenated to tagatose-6-phosphate which is then acted on by a kinase and an aldose and eventually is converted to glycolysis intermediates.